Fatty acid elongation (even-chain) in Homo sapiens
Subsystem of LIHC (SysBioChalmers/EnzymeConstrained_humanModels), a genome-scale metabolic model of Homo sapiens. It holds 20 reactions and 15 genes.

- H+ + malonyl-CoA + palmitoyl-CoA => 3-oxooctadecanoyl-CoA + CO2 + CoA in the cytosol. Very-Long-Chain 3-Oxoacyl Coenzyme A Synthase (EC 2.3.1.199), encoded by ELOVL5 or ELOVL1 or ELOVL4 or ELOVL3 or ELOVL7 or ELOVL6 or ELOVL2. PMID 16564093, 19505953, 17583696, 12032166, 11567032.
- 3-oxooctadecanoyl-CoA + H+ + NADPH => 3-hydroxyoctadecanoyl-CoA + NADP+ in the cytosol. HMR_2191 (EC 1.1.1.330), encoded by HSD17B12. PMID 10479480, 12482854.
- 3-hydroxyoctadecanoyl-CoA => (2E)-octadecenoyl-CoA + H2O in the cytosol. Very-Long-Chain (3R)-3-Hydroxyacyl Coenzyme A Dehydratase (EC 4.2.1.134), encoded by HACD3 or HIGD2A or HACD1 or HACD4 or HACD2. PMID 16564093, 4379659.
- (2E)-octadecenoyl-CoA + H+ + NADPH => NADP+ + stearoyl-CoA in the cytosol. HMR_2194 (EC 1.3.1.93), encoded by TECR or TECRL. PMID 12482854, 10479480.
- H+ + malonyl-CoA + stearoyl-CoA => 3-oxoeicosanoyl-CoA + CO2 + CoA in the cytosol. HMR_2201 (EC 2.3.1.199), encoded by ELOVL5 or ELOVL1 or ELOVL4 or ELOVL3 or ELOVL7 or ELOVL6 or ELOVL2. PMID 10479480.
- 3-oxoeicosanoyl-CoA + H+ + NADPH => 3-hydroxyeicosanoyl-CoA + NADP+ in the cytosol. HMR_2202 (EC 1.1.1.330), encoded by HSD17B12. PMID 10479480.
- 3-hydroxyeicosanoyl-CoA => (2E)-eicosenoyl-CoA + H2O in the cytosol. HMR_2203 (EC 4.2.1.134), encoded by HACD3 or HIGD2A or HACD1 or HACD4 or HACD2. PMID 10479480.
- (2E)-eicosenoyl-CoA + H+ + NADPH => eicosanoyl-CoA + NADP+ in the cytosol. HMR_2204 (EC 1.3.1.93), encoded by TECR or TECRL. PMID 10479480.
- eicosanoyl-CoA + H+ + malonyl-CoA => 3-oxodocosanoyl-CoA + CO2 + CoA in the cytosol. HMR_2205 (EC 2.3.1.199), encoded by ELOVL5 or ELOVL1 or ELOVL4 or ELOVL3 or ELOVL7 or ELOVL6 or ELOVL2. PMID 10479480, 19826053.
- 3-oxodocosanoyl-CoA + H+ + NADPH => 3-hydroxydocosanoyl-CoA + NADP+ in the cytosol. HMR_2208 (EC 1.1.1.330), encoded by HSD17B12. PMID 10479480.
- 3-hydroxydocosanoyl-CoA => (2E)-docosenoyl-CoA + H2O in the cytosol. HMR_2209 (EC 4.2.1.134), encoded by HACD3 or HIGD2A or HACD1 or HACD4 or HACD2. PMID 10479480.
- (2E)-docosenoyl-CoA + H+ + NADPH => docosanoyl-CoA + NADP+ in the cytosol. Very-Long-Chain Enoyl Coenzyme A Reductase (EC 1.3.1.93), encoded by TECR or TECRL. PMID 10479480.
- docosanoyl-CoA + H+ + malonyl-CoA => 3-oxotetracosanoyl-CoA + CO2 + CoA in the cytosol. Very-Long-Chain 3-Oxoacyl Coenzyme A Synthase (EC 2.3.1.199), encoded by ELOVL5 or ELOVL1 or ELOVL4 or ELOVL3 or ELOVL7 or ELOVL6 or ELOVL2. PMID 10479480.
- 3-oxotetracosanoyl-CoA + H+ + NADPH => 3-hydroxytetracosanoyl-CoA + NADP+ in the cytosol. HMR_2212 (EC 1.1.1.330), encoded by HSD17B12. PMID 10479480.
- 3-hydroxytetracosanoyl-CoA => (2E)-tetracosenoyl-CoA + H2O in the cytosol. HMR_2213 (EC 4.2.1.134), encoded by HACD3 or HIGD2A or HACD1 or HACD4 or HACD2. PMID 10479480.
- (2E)-tetracosenoyl-CoA + H+ + NADPH => NADP+ + tetracosanoyl-CoA in the cytosol. HMR_2214 (EC 1.3.1.93), encoded by TECR or TECRL. PMID 10479480.
- H+ + malonyl-CoA + tetracosanoyl-CoA => 3-oxohexacosanoyl-CoA + CO2 + CoA in the cytosol. Very-Long-Chain 3-Oxoacyl Coenzyme A Synthase (EC 2.3.1.199), encoded by ELOVL5 or ELOVL1 or ELOVL4 or ELOVL3 or ELOVL7 or ELOVL6 or ELOVL2. PMID 18728184, 16036915.
- 3-oxohexacosanoyl-CoA + H+ + NADPH => 3-hydroxyhexacosanoyl-CoA + NADP+ in the cytosol. Very-Long-Chain 3-Oxoacyl Coenzyme A Reductase (EC 1.1.1.330), encoded by HSD17B12.
- 3-hydroxyhexacosanoyl-CoA => (2E)-hexacosenoyl-CoA + H2O in the cytosol. Very-Long-Chain (3R)-3-Hydroxyacyl Coenzyme A Dehydratase (EC 4.2.1.134), encoded by HACD3 or HIGD2A or HACD1 or HACD4 or HACD2.
- (2E)-hexacosenoyl-CoA + H+ + NADPH => hexacosanoyl-CoA + NADP+ in the cytosol. Very-Long-Chain Enoyl Coenzyme A Reductase (EC 1.3.1.93), encoded by TECR or TECRL.